1950450.0 (lanl/friendlyNets), a genome-scale metabolic model of Bacteroidales bacterium UBA2716: subsystems with one or two reactions
The model file names no subsystems; reactions are grouped by the subsystem or pathway that their identifiers have in BiGG, VMH, KEGG or MetaCyc, so a group may be only a fragment of its pathway.

Biosynthesis of siderophore group nonribosomal peptides
- H2O + Isochorismate → Pyruvate + 2,3-Dihydroxy-2,3-dihydrobenzoate in the cytosol. Isochorismate pyruvate-hydrolase (EC 3.3.2.1), encoded by MDA3822541.1 or MDA3821622.1.

glycerol-3-phosphate to cytochrome bo oxidase electron transfer
- Glycerol-3-phosphate + Ubiquinone-8 → Glycerone-phosphate + Ubiquinol-8 in the cytosol. sn-glycerol 3-phosphate:ubiquinone-8 oxidoreductase (EC 1.1.5.3, 1.1.99.5), encoded by MDA3821219.1.
- Glycerol-3-phosphate + 2-Demethylmenaquinone 8 → Glycerone-phosphate + 2-Demethylmenaquinol 8 in the cytosol. anaerobic glycerol-3-phosphate dehydrogenase (EC 1.1.5.3, 1.1.99.5), encoded by MDA3821219.1.

superpathway of (Kdo)2-lipid A biosynthesis
- D-Arabinose5-phosphate ⇌ D-Ribulose5-phosphate in the cytosol. D-arabinose-5-phosphate aldose-ketose-isomerase (EC 5.3.1.13), encoded by MDA3822542.1 or MDA3822059.1 or MDA3822387.1.

D-arabinose degradation II
- D-Arabinose ⇌ D-Ribulose in the cytosol. D-arabinose aldose-ketose-isomerase (EC 5.3.1.3), encoded by MDA3822173.1.

Taurine and hypotaurine metabolism
- ATP + Acetate ⇌ Acetylphosphate + ADP in the cytosol. ATP:acetate phosphotransferase (EC 2.7.2.1, 2.7.2.15), encoded by MDA3821058.1.
- Phosphate + Acetyl-CoA ⇌ CoA + Acetylphosphate in the cytosol. acetyl-CoA:phosphate acetyltransferase (EC 2.3.1.8), encoded by MDA3822096.1 or MDA3821059.1.

2-deoxy-D-glucose 6-phosphate degradation
- 2-Deoxy-D-gluconate + NAD ⇌ 3-Dehydro-2-deoxy-D-gluconate + NADH + H+ in the cytosol. 2-deoxy-D-gluconate 3-dehydrogenase (EC 1.1.1.125), encoded by MDA3824285.1.
- 2-Deoxy-D-glucose 6-phosphate + H2O → 2-Deoxy-D-glucose + Phosphate + H+ in the cytosol. 2-Deoxy-D-glucose 6-phosphate phosphohydrolase (EC 3.1.3.68), encoded by MDA3823917.1.

Cyanoamino acid metabolism
- L-3-Cyanoalanine + L-Glutamate ⇌ gamma-Glutamyl-beta-cyanoalanine + H2O in the cytosol. (5-Glutamyl)-peptide:amino-acid 5-glutamyltransferase (EC 2.3.2.2), encoded by MDA3821278.1.

L-lysine biosynthesis I
- L-Aspartate4-semialdehyde + Pyruvate → Dihydrodipicolinate + 2 H2O + H+ in the cytosol. L-Aspartate-4-semialdehyde hydro-lyase (adding pyruvate and cyclizing) (EC 4.2.1.52), encoded by MDA3823982.1.

glycerol degradation I
- Glycerol [cytosol] ⇌ Glycerol [extracellular space]. glycerol transport in/out via diffusion reversible, encoded by MDA3821916.1.

L-idonate degradation
- GLCN + NADP ⇌ 5-Dehydrogluconate + NADPH + H+ in the cytosol. D-Gluconate:NADP+ 5-oxidoreductase (EC 1.1.1.69), encoded by MDA3823771.1.

superoxide radicals degradation
- O2 + H2O2 → 2 O2- + 2 H+ in the cytosol. Superoxide:superoxide oxidoreductase (EC 1.15.1.1), encoded by MDA3823920.1.

choline-O-sulfate degradation
- Choline sulfate + H2O → Choline + Sulfate + H+ in the cytosol. Choline sulfate sulfohydrolase (EC 3.1.6.6), encoded by MDA3823886.1 or MDA3821777.1 or MDA3824120.1.

Lipid A-core biosynthesis (E. coli K-12)
- kdo2-lipid a + 3 H+ + ADP-L-glycero-D-manno-heptose → ADP + heptosyl-kdo2-lipidA in the cytosol. heptosyltransferase I (LPS core synthesis) (EC 2.4.-.-), no gene assigned.
- ADP-L-glycero-D-manno-heptose + heptosyl-kdo2-lipidA ⇌ heptosyl-heptosyl-kdo2-lipidA + ADP in the cytosol. heptosyltransferase II (LPS core synthesis) (EC 2.-.-.-), encoded by MDA3822397.1.

ATP biosynthesis
- ADP [cytosol] + Phosphate [cytosol] + 4 H+ [extracellular space] ⇌ H2O [cytosol] + ATP [cytosol] + 3 H+ [cytosol]. F(1)-ATPase (EC 3.6.3.14, 7.1.2.2), encoded by MDA3821773.1 or (MDA3821502.1 and (MDA3821872.1 or MDA3822400.1 or MDA3824092.1) and (MDA3821871.1 or MDA3824093.1 or MDA3821500.1) and (MDA3821873.1 or MDA3822399.1) and MDA3821501.1) or MDA3821775.1 or MDA3821774.1.

Tyrosine metabolism
- H+ + Fumarate + Acetoacetate ⇌ Fumarylacetoacetate + H2O in the cytosol. 4-fumarylacetoacetate fumarylhydrolase (EC 3.7.1.2), encoded by MDA3821479.1.

D-Alanine metabolism
- L-Alanine ⇌ D-Alanine in the cytosol. alanine racemase (EC 5.1.1.1), encoded by MDA3821612.1 or MDA3822916.1 or MDA3823062.1.
- ATP + 2 D-Alanine → ADP + Phosphate + H+ + Ala-Ala in the cytosol. D-AlanineD-Alanine ligase (ADP-forming) (EC 6.3.2.4), encoded by MDA3823264.1.

superpathway of methylglyoxal degradation
- D-Lactate + Ubiquinone-8 → Pyruvate + Ubiquinol-8 in the cytosol. D-lactate dehydrogenase (EC 1.1.-.-, 1.1.2.4, 1.1.5.-), encoded by MDA3821130.1.

aerobic respiration I (cytochrome c)
- NADH + H+ + Ubiquinone-8 → NAD + Ubiquinol-8 in the cytosol. dihydronicotinamide adenine dinucleotide-coenzyme Q reductase (EC 1.6.5.2, 1.6.5.3, 1.6.5.9), encoded by MDA3823234.1.
- Succinate + Ubiquinone-8 ⇌ Fumarate + Ubiquinol-8 in the cytosol. fumarate reductase complex (i.e. FRD, involved in anaerobic respiration, repressed in aerobic respiration) (EC 1.3.5.1, 1.3.99.1), encoded by MDA3822667.1 or MDA3822666.1 or MDA3822668.1.

fructoselysine and psicoselysine degradation
- psicoselysine ⇌ fructoselysine in the cytosol. fructoselysine 3-epimerase (EC 5.1.3.41), encoded by MDA3823071.1.

Synthesis and degradation of ketone bodies
- Succinyl-CoA + Acetoacetate ⇌ Succinate + Acetoacetyl-CoA in the cytosol. succinyl-CoA:acetoacetate CoA-transferase (EC 2.8.3.5), encoded by MDA3821766.1 and MDA3821767.1.
- Acetyl-CoA + Acetoacetate → HMG-CoA in the cytosol. (S)-3-hydroxy-3-methylglutaryl-CoA acetoacetate-lyase (acetyl-CoA-forming) (EC 4.1.3.4), no gene assigned.

Selenocompound metabolism
- Selenide + H2O + ATP → Selenophosphate + Phosphate + AMP + 2 H+ in the cytosol. ATP:selenide, water phosphotransferase (EC 2.7.9.3), encoded by MDA3824139.1.

pyruvate to cytochrome bo oxidase electron transfer
- H2O + Pyruvate + Ubiquinone-8 → CO2 + Acetate + Ubiquinol-8 in the cytosol. pyruvic (cytochrome b1) dehydrogenase (EC 1.2.2.2, 1.2.5.1), encoded by MDA3823910.1.

long-chain fatty acid activation
- ATP + CoA + ocdca → PPi + AMP + H+ + strcoa in the cytosol. acyl-coenzyme A ligase (EC 6.2.1.3), encoded by MDA3822228.1 or MDA3822925.1 or MDA3821412.1.
- ATP + CoA + Myristic acid → PPi + AMP + H+ + Myristoyl-CoA in the cytosol. acyl-coenzyme A ligase (EC 6.2.1.3), encoded by MDA3822228.1 or MDA3822925.1 or MDA3821412.1.

Caprolactam degradation
- 2-Oxepanone + H2O ⇌ 6-Hydroxyhexanoate + H+ in the cytosol. epsilon-Caprolactone lactonohydrolase (EC 3.1.1.-, 3.1.1.17), encoded by MDA3822321.1.

trehalose biosynthesis I
- UDP-glucose + D-glucose-6-phosphate ⇌ UDP + Trehalose 6-phosphate in the cytosol. UDPglucose:D-glucose-6-phosphate 1-alpha-D-glucosyltransferase (EC 2.4.1.15), encoded by MDA3824172.1.

D-Glutamine and D-glutamate metabolism
- D-Glutamate + UDP-N-acetylmuramoyl-L-alanine + ATP → ADP + Phosphate + H+ + UDP-N-acetylmuramoyl-L-alanyl-D-glutamate in the cytosol. UDP-N-acetylmuramoyl-L-alanine:D-glutamate ligase(ADP-forming) (EC 6.3.2.9), encoded by MDA3823563.1.

beta-Alanine metabolism
- beta-Alanine + NADH + 2 H+ ⇌ 3-Aminopropanal + H2O + NAD in the cytosol. 3-aminopropanal:NAD+ oxidoreductase (EC 1.2.1.-, 1.2.1.19, 1.2.1.3), encoded by MDA3824290.1.

Aminobenzoate degradation
- 4-Nitrophenyl phosphate + H2O → PNP + Phosphate in the cytosol. 4-Nitrophenyl phosphate phosphohydrolase (EC 3.1.3.1, 3.1.3.2, 3.1.3.41), encoded by MDA3821247.1 or MDA3823014.1.

superpathway of histidine, purine, and pyrimidine biosynthesis
- S-Dihydroorotate + Ubiquinone-8 → Orotate + Ubiquinol-8 in the cytosol. (S)-dihydroorotate:quinone oxidoreductase (EC 1.3.3.1, 1.3.5.2), encoded by MDA3823057.1.

muropeptide degradation
- L-alanine-D-glutamate ⇌ L-alanine-L-glutamate in the cytosol. L-alanyl-gamma-glutamate epimerase (EC 5.1.1.-, 5.1.1.20), encoded by MDA3824279.1.

sedoheptulose bisphosphate bypass
- ATP + Sedoheptulose7-phosphate → ADP + H+ + Sedoheptulose 1,7-bisphosphate in the cytosol. ATP:Sedoheptulose 7-phosphate 1-phosphotransferase (EC 2.7.1.11), encoded by MDA3823722.1 or MDA3821417.1 or MDA3822058.1.

enterobacterial common antigen biosynthesis
- dTDP-4-amino-4,6-dideoxy-D-galactose + 2-Oxoglutarate ⇌ L-Glutamate + dTDP-4-oxo-6-deoxy-D-glucose in the cytosol. dTDP-4-amino-4,6-dideoxy-D-galactose:2-oxoglutarate aminotransferase (EC 2.6.1.-, 2.6.1.33, 2.6.1.59), encoded by MDA3823486.1.

methanogenesis from trimethylamine
- (CH3)3N + MttC-Proteins + H+ ⇌ (CH3)2NH + Methylated-MttC-Proteins in the cytosol. trimethylamine-corrinoid protein Co-methyltransferase (EC 2.1.1.250), encoded by MDA3823141.1.

thiamine diphosphate biosynthesis I (E. coli)
- (2R,5Z)-4-methyl-5-[2-(phosphonatooxy)ethylidene]-2,5-dihydro-1,3-thiazole-2-carboxylate + 2 H+ + 4-Amino-2-methyl-5-diphosphomethylpyrimidine → CO2 + PPi + Thiamine phosphate in the cytosol. thiamin phosphate synthase (EC 2.5.1.3), encoded by MDA3823989.1 or MDA3823991.1.

thiazole biosynthesis II (aerobic bacteria)
- C-terminal Gly-Gly residue + 2 H2O + H+ + (2R,5Z)-4-methyl-5-[2-(phosphonatooxy)ethylidene]-2,5-dihydro-1,3-thiazole-2-carboxylate → 1-deoxy-D-xylulose5-phosphate + Iminoglycine + C-terminal Gly-NH-CH(2)-C(O)SH residue in the cytosol. thiazole synthase (EC 2.8.1.10), encoded by MDA3823988.1.

pyruvate fermentation to acetate and lactate I
- NAD + CoA + Pyruvate → NADH + CO2 + Acetyl-CoA in the cytosol. pyruvate:NAD+ 2-oxidoreductase (CoA-acetylating) (EC 1.2.1.-, 1.2.1.M10, 1.2.4.1), encoded by MDA3822126.1.

methylerythritol phosphate pathway I
- Oxidized-flavodoxins + H2O + 1-Hydroxy-2-methyl-2-butenyl 4-diphosphate ⇌ Reduced-flavodoxins + 2 H+ + 2-C-methyl-D-erythritol2-4-cyclodiphosphate in the cytosol. rxn43581_c0 (EC 1.17.7.3), encoded by MDA3822895.1.

UDP-N-acetyl-beta-L-fucosamine biosynthesis
- UDP-2-acetamido-2,6-dideoxy-beta-L-talose ⇌ UDP-2-acetamido-2,6-dideoxy-L-galactose(2-) in the cytosol. UDP-2-acetamido-2,6-dideoxy-beta-L-talose 2-epimerase (EC 5.1.3.28), encoded by MDA3824088.1.

lipoate biosynthesis and incorporation III (Bacillus)
- Gcv-H + Octanoyl-ACP ⇌ N(6)-octanoyl-L-lysine residue + H+ + ACP in the cytosol. octanoyl:GcvH transferase (EC 2.3.1.181), encoded by MDA3823060.1.

glycogen degradation I
- Phosphate + Maltotetraose → Glucose-1-phosphate + Amylotriose in the cytosol. maltodextrin phosphorylase (EC 2.4.1.1), encoded by MDA3824313.1 or MDA3822625.1 or MDA3823230.1.

Nitrogen metabolism
- Carbamate + 2 H+ → CO2 + NH3 in the cytosol. carbamate hydro-lyase (EC 3.5.1.110, 4.2.1.104), no gene assigned.

Tryptophan metabolism
- 2-Amino-3-carboxymuconate semialdehyde → H2O + Quinolinate in the cytosol. rxn02989, no gene assigned.

L-lysine degradation VII
- H2O2 + 2-Oxo-6-aminocaproate → 5-Aminopentanoate + H2O + CO2 in the cytosol. RXN-8243, no gene assigned.

rubber biosynthesis
- Isopentenyldiphosphate + Farnesyldiphosphate → trans,trans,cis-Geranylgeranyl diphosphate + PPi + H+ in the cytosol. Farnesyl diphosphate:Isopentenyl diphosphate farnesyl cistransferase (EC 2.5.1.-), no gene assigned.

Biotin metabolism
- 8-Amino-7-oxononanoate + S-Adenosyl-L-methionine → 7-8-Diaminononanoate + S-Adenosyl-4-methylthio-2-oxobutanoate in the cytosol. S-Adenosyl-L-methionine:8-amino-7-oxononanoate aminotransferase (EC 2.6.1.62), no gene assigned.
- ATP + CO2 + 7-8-Diaminononanoate → ADP + Phosphate + 3 H+ + Dethiobiotin in the cytosol. 7,8-Diaminononanoate:carbon-dioxide cyclo-ligase (EC 6.3.3.3), no gene assigned.

pyridoxal 5'-phosphate biosynthesis II
- L-Glutamine + ribose-5-phosphate + Glyceraldehyde3-phosphate → 3 H2O + Phosphate + Pyridoxal phosphate + L-Glutamate + H+ in the cytosol. pyridoxal 5'-phosphate synthase (glutamine hydrolyzing) (EC 4.3.3.6), no gene assigned.

L-histidine degradation II
- H2O + N-Formimino-L-glutamate → N-formyl-L-glutamate + NH3 in the cytosol. N-formimidoyl-L-glutamate iminohydrolase (EC 3.5.3.13), no gene assigned.
- H2O + N-formyl-L-glutamate → L-Glutamate + Formate in the cytosol. beta-citryl-L-glutamate hydrolase (EC 3.5.1.68), no gene assigned.

L-histidine degradation V
- Pyruvate + L-Histidine → L-Alanine in the cytosol. rxn45106_c0 (EC 2.6.1.58), no gene assigned.

mixed acid fermentation
- Phosphate + Oxaloacetate → Phosphoenolpyruvate + H2CO3 in the cytosol. phosphate:oxaloacetate carboxy-lyase (phosphorylating) (EC 4.1.1.31), no gene assigned.

L-methionine biosynthesis I
- Dehydroalanine → 2-iminiopropanoate in the cytosol. rxn41492_c0, no gene assigned.
- H2O + 2-iminiopropanoate → NH3 + Pyruvate in the cytosol. rxn44493_c0, no gene assigned.

L-cysteine degradation II
- L-Cysteine → H+ + H2S + Dehydroalanine in the cytosol. rxn47875_c0, no gene assigned.